Peptide metabolism in an organism or community that the file does not name
Subsystem of Psychrobacter_sp_S40_bc35_testmultiplegenomes (TheMEMOLab/SalmonMicrobialGenomeAtlas_SMGA), a genome-scale metabolic model of an organism or community that the file does not name. It holds 18 reactions and 3 genes.

1. Hydrolysis of L-alanyl-L-aspartate (ALAASP1c)
   L-alanyl-L-aspartate + H2O <=> L-alanine + L-aspartate  (cytosol)
   Genes: Psychrobacter_sp._S40_bc35__testmultiplegenomes.RAST.CDS.1603 or Psychrobacter_sp._S40_bc35__testmultiplegenomes.RAST.CDS.2360 or Psychrobacter_sp._S40_bc35__testmultiplegenomes.RAST.CDS.1063

2. Hydrolysis of L-alanyl-L-glutamine (ALAGLN1c)
   L-alanyl-L-glutamine + H2O <=> L-alanine + L-glutamine  (cytosol)
   Genes: Psychrobacter_sp._S40_bc35__testmultiplegenomes.RAST.CDS.1603 or Psychrobacter_sp._S40_bc35__testmultiplegenomes.RAST.CDS.2360 or Psychrobacter_sp._S40_bc35__testmultiplegenomes.RAST.CDS.1063

3. Hydrolysis of L-alanyl-L-glutamate (ALAGLU1c)
   L-alanyl-L-glutamate + H2O <=> L-alanine + L-glutamate  (cytosol)
   Genes: Psychrobacter_sp._S40_bc35__testmultiplegenomes.RAST.CDS.1603 or Psychrobacter_sp._S40_bc35__testmultiplegenomes.RAST.CDS.2360 or Psychrobacter_sp._S40_bc35__testmultiplegenomes.RAST.CDS.1063

4. Hydrolysis of L-alanylglycine (ALAGLY1c)
   L-alanylglycine + H2O <=> L-alanine + Glycine  (cytosol)
   Genes: Psychrobacter_sp._S40_bc35__testmultiplegenomes.RAST.CDS.1603 or Psychrobacter_sp._S40_bc35__testmultiplegenomes.RAST.CDS.2360 or Psychrobacter_sp._S40_bc35__testmultiplegenomes.RAST.CDS.1063

5. Hydrolysis of L-alanyl-L-histidine (ALAHIS1c)
   L-alanyl-L-histidine + H2O <=> L-alanine + L-histidine  (cytosol)
   Genes: Psychrobacter_sp._S40_bc35__testmultiplegenomes.RAST.CDS.1603 or Psychrobacter_sp._S40_bc35__testmultiplegenomes.RAST.CDS.2360 or Psychrobacter_sp._S40_bc35__testmultiplegenomes.RAST.CDS.1063

6. Hydrolysis of L-alanyl-L-leucine (ALALEU1c)
   L-alanyl-L-leucine + H2O <=> L-alanine + L-leucine  (cytosol)
   Genes: Psychrobacter_sp._S40_bc35__testmultiplegenomes.RAST.CDS.1603 or Psychrobacter_sp._S40_bc35__testmultiplegenomes.RAST.CDS.2360 or Psychrobacter_sp._S40_bc35__testmultiplegenomes.RAST.CDS.1063

7. Hydrolysis of L-alanyl-L-threonine (ALATHR1c)
   L-alanyl-L-threonine + H2O <=> L-alanine + L-threonine  (cytosol)
   Genes: Psychrobacter_sp._S40_bc35__testmultiplegenomes.RAST.CDS.1603 or Psychrobacter_sp._S40_bc35__testmultiplegenomes.RAST.CDS.2360 or Psychrobacter_sp._S40_bc35__testmultiplegenomes.RAST.CDS.1063

8. Hydrolysis of L-methionyl-L-alanine (METALA1c)
   H2O + L-methionyl-L-alanine <=> L-alanine + L-methionine  (cytosol)
   Genes: Psychrobacter_sp._S40_bc35__testmultiplegenomes.RAST.CDS.1603 or Psychrobacter_sp._S40_bc35__testmultiplegenomes.RAST.CDS.2360 or Psychrobacter_sp._S40_bc35__testmultiplegenomes.RAST.CDS.1063

9. Hydrolysis of Glycyl-L-methionine (GLYMET1c)
   Glycyl-L-methionine + H2O <=> Glycine + L-methionine  (cytosol)
   Genes: Psychrobacter_sp._S40_bc35__testmultiplegenomes.RAST.CDS.1603 or Psychrobacter_sp._S40_bc35__testmultiplegenomes.RAST.CDS.2360 or Psychrobacter_sp._S40_bc35__testmultiplegenomes.RAST.CDS.1063

10. Hydrolysis of Glycyl-L-asparagine (GLYASN1c)
   Glycyl-L-asparagine + H2O <=> L-asparagine + Glycine  (cytosol)
   Genes: Psychrobacter_sp._S40_bc35__testmultiplegenomes.RAST.CDS.1603 or Psychrobacter_sp._S40_bc35__testmultiplegenomes.RAST.CDS.2360 or Psychrobacter_sp._S40_bc35__testmultiplegenomes.RAST.CDS.1063

11. Hydrolysis of Glycyl-L-aspartate (GLYASP1c)
   Glycyl-L-aspartate + H2O <=> L-aspartate + Glycine  (cytosol)
   Genes: Psychrobacter_sp._S40_bc35__testmultiplegenomes.RAST.CDS.1603 or Psychrobacter_sp._S40_bc35__testmultiplegenomes.RAST.CDS.2360 or Psychrobacter_sp._S40_bc35__testmultiplegenomes.RAST.CDS.1063

12. Hydrolysis of Glycyl-L-glutamine (GLYGLN1c)
   Glycyl-L-glutamine + H2O <=> L-glutamine + Glycine  (cytosol)
   Genes: Psychrobacter_sp._S40_bc35__testmultiplegenomes.RAST.CDS.1603 or Psychrobacter_sp._S40_bc35__testmultiplegenomes.RAST.CDS.2360 or Psychrobacter_sp._S40_bc35__testmultiplegenomes.RAST.CDS.1063

13. Hydrolysis of Glycyl-L-glutamate (GLYGLU1c)
   Glycyl-L-glutamate + H2O <=> L-glutamate + Glycine  (cytosol)
   Genes: Psychrobacter_sp._S40_bc35__testmultiplegenomes.RAST.CDS.1603 or Psychrobacter_sp._S40_bc35__testmultiplegenomes.RAST.CDS.2360 or Psychrobacter_sp._S40_bc35__testmultiplegenomes.RAST.CDS.1063

14. Hydrolysis of Glycylleucine (GLYLEUHYDROc), EC 3.4.11.2
   Glycylleucine + H2O <=> Glycine + L-leucine  (cytosol)
   Genes: Psychrobacter_sp._S40_bc35__testmultiplegenomes.RAST.CDS.1603 or Psychrobacter_sp._S40_bc35__testmultiplegenomes.RAST.CDS.2360 or Psychrobacter_sp._S40_bc35__testmultiplegenomes.RAST.CDS.1063

15. Hydrolysis of Glycylphenylalanine (GLYPHEHYc), EC 3.4.11.2, 3.4.13
   Glycylphenylalanine + H2O <=> Glycine + L-phenylalanine  (cytosol)
   Genes: Psychrobacter_sp._S40_bc35__testmultiplegenomes.RAST.CDS.1603 or Psychrobacter_sp._S40_bc35__testmultiplegenomes.RAST.CDS.2360 or Psychrobacter_sp._S40_bc35__testmultiplegenomes.RAST.CDS.1063

16. Hydrolysis of Prolylglycine (GLYPROPRO1c), EC 3.4.13.18
   Glycylproline + H2O <=> Glycine + L-proline  (cytosol)
   Genes: Psychrobacter_sp._S40_bc35__testmultiplegenomes.RAST.CDS.1603 or Psychrobacter_sp._S40_bc35__testmultiplegenomes.RAST.CDS.2360 or Psychrobacter_sp._S40_bc35__testmultiplegenomes.RAST.CDS.1063

17. Hydrolysis of Glycyl-L-tyrosine (GLYTYR1c)
   Glycyl-L-tyrosine + H2O <=> Glycine + L-tyrosine  (cytosol)
   Genes: Psychrobacter_sp._S40_bc35__testmultiplegenomes.RAST.CDS.1603 or Psychrobacter_sp._S40_bc35__testmultiplegenomes.RAST.CDS.2360 or Psychrobacter_sp._S40_bc35__testmultiplegenomes.RAST.CDS.1063

18. Gly-Cys aminopeptidase (AMPTASEGC)
   Gly-Cys + H2O => L-cysteine + Glycine  (cytosol)
   Genes: Psychrobacter_sp._S40_bc35__testmultiplegenomes.RAST.CDS.1603 or Psychrobacter_sp._S40_bc35__testmultiplegenomes.RAST.CDS.2360 or Psychrobacter_sp._S40_bc35__testmultiplegenomes.RAST.CDS.1063

Genes: Psychrobacter_sp._S40_bc35__testmultiplegenomes.RAST.CDS.1603, Psychrobacter_sp._S40_bc35__testmultiplegenomes.RAST.CDS.2360, Psychrobacter_sp._S40_bc35__testmultiplegenomes.RAST.CDS.1063